140.38 (emmamglass/ProbioticsAndWomensHealth): Amino sugar and nucleotide sugar metabolism
Organism: Borrelia hermsii
9 reactions and 9 genes.
The model file names no subsystems; reactions are grouped by the subsystem or pathway that their identifiers have in BiGG, VMH, KEGG or MetaCyc, so a group may be only a fragment of its pathway.
Identifiers like bhi:L283_02365 are KEGG genes, often of other species, which seem to stand in for this genome's matching genes.

1. Phosphoenolpyruvate:Udp-N-Acetyl-D-Glucosamine 1-Carboxyvinyl-Transferase, EC 2.5.1.7
   UDP-N-acetylglucosamine + Phosphoenolpyruvate => UDP-N-acetylglucosamine enolpyruvate + Phosphate  (cytosol)
   Genes: bhi:L283_02365

2. UDP-N-acetylmuramate:NADP+ oxidoreductase, EC 1.1.1.158, 1.3.1.98
   NADP + UDP-MurNAc <=> NADPH + H+ + UDP-N-acetylglucosamine enolpyruvate  (cytosol)
   Genes: bhr:BH0598

3. UDP-N-acetylmuramate:NADP+ oxidoreductase, EC 1.1.1.158, 1.3.1.98
   UDP-MurNAc + NAD <=> NADH + H+ + UDP-N-acetylglucosamine enolpyruvate  (cytosol)
   Genes: bhr:BH0598

4. Protein-N(pai)-phosphohistidine:sugar N(pai)-phosphotransferase, EC 2.7.1.69
   N-Acetylmuramate + Protein N-pros-phosphohistidine <=> 2-acetamido-3-O-[(1R)-1-carboxylatoethyl]-2-deoxy-6-O-phosphonato-beta-D-glucopyranose + Protein histidine  (cytosol)
   Genes: bhr:BH0559

5. Protein-N(pai)-phosphohistidine:sugar N(pai)-phosphotransferase, EC 2.7.1.69
   N-Acetyl-beta-D-glucosamine + Protein N-pros-phosphohistidine <=> N-Acetyl-D-glucosamine 6-phosphate + Protein histidine  (cytosol)
   Genes: bhr:BH0826A

6. N-Acetyl-D-glucosamine 6-phosphate 2-epimerase, EC 5.1.3.9
   N-Acetyl-D-glucosamine 6-phosphate <=> N-Acetylmannosamine 6-phosphate  (cytosol)
   Genes: bhi:L283_03230

7. N-Acetyl-D-glucosamine-6-phosphate amidohydrolase, EC 3.5.1.25
   H2O + N-Acetyl-D-glucosamine 6-phosphate <=> Acetate + D-Glucosamine phosphate  (cytosol)
   Genes: bhr:BH0151

8. D-Glucosamine-6-Phosphate Aminohydrolase (Ketol Isomerizing), EC 3.5.99.6
   D-Glucosamine phosphate + H2O <=> NH3 + 6-O-phosphonato-beta-D-fructofuranose  (cytosol)
   Genes: bhr:BH0152

9. chitobiose N-acetylglucosaminohydrolase, EC 3.2.1.52
   Chitobiose + H2O <=> 2 N-Acetyl-beta-D-glucosamine  (cytosol)
   Genes: bhi:L283_00010 or bhr:BH0620

Genes: bhi:L283_02365, bhi:L283_03230, bhr:BH0826A, bhr:BH0559, bhr:BH0152, bhi:L283_00010, bhr:BH0620, bhr:BH0598, bhr:BH0151